Propanoate metabolism in Listeria monocytogenes serotype 1/2a str. 95-0093
Subsystem of 1196177.3 (emmamglass/PATHGENN), a genome-scale metabolic model of Listeria monocytogenes serotype 1/2a str. 95-0093. It holds 12 reactions and 26 genes.
The model file names no subsystems; reactions are grouped by the subsystem or pathway that their identifiers have in BiGG, VMH, KEGG or MetaCyc, so a group may be only a fragment of its pathway.
Identifiers like lmn:LM5578_1727 are KEGG genes, often of other species, which seem to stand in for this genome's matching genes.

reaction | equation | compartment | EC | gene rule | PMID
rxn28091_c: ATP:propanoate phosphotransferase | Propionate + ATP ⇌ Propionyl phosphate + ADP | cytosol | 2.7.2.1, 2.7.2.15 | lmn:LM5578_1727 or achr:C2U31_11105 or lmn:LM5578_1241 | -
rxn28107_c: PTAALT-RXN | Phosphate + Propionyl-CoA ⇌ CoA + Propionyl phosphate | cytosol | 2.3.1.-, 2.3.1.222, 2.3.1.8 | lmo:lmo1160 or lia:JL58_06030 or lmo:lmo2103 or rtg:NCTC13098_06494 | -
rxn01056_c: Lactoyl-Coa:Propanoate Coa-Transferase | Lactoyl-CoA + Propionate ⇌ L-Lactate + Propionyl-CoA | cytosol | 2.8.3.-, 2.8.3.1 | lmn:LM5578_2375 | -
rxn35424_c: Propionyladenylate:Coa Propionyltransferase | CoA + Propionyladenylate ⇌ AMP + H+ + Propionyl-CoA | cytosol | 6.2.1.1, 6.2.1.17 | lmn:LM5578_0140 or llm:llmg_0627 | -
rxn35425_c: 2-Oxobutanoate formate lyase | CoA + 2-Oxobutyrate ⇌ Formate + Propionyl-CoA | cytosol | 2.3.1.-, 2.3.1.54 | lmo:lmo1406 or lmo:lmo1917 | -
rxn15325_c: Propane-1,2-Diol Hydro-Lyase | (2S)-propane-1,2-diol → H2O + Propanal | cytosol | 4.2.1.28 | cale:FDN13_09670 or lmo:lmo1153 or lmr:LMR479A_1176 or lmo:lmo1154 | -
rxn01710_c: Propane-1,3-diol:NAD+ 1-oxidoreductase | Propanal + NADH + H+ ⇌ Optal + NAD | cytosol | 1.1.1.1, 1.1.1.202 | lmn:LM5578_1244 or lmn:LM5578_1239 or yel:LC20_02023 | -
rxn35418_c: ATP:propanoate adenyltransferase | ATP + Propionate → Propionyladenylate + PPi | cytosol | 6.2.1.1, 6.2.1.17 | lmn:LM5578_0140 or llm:llmg_0627 | -
rxn31866_c: (2S,3R)-3-Hydroxybutane-1,2,3-tricarboxylate pyruvate-lyase | Methylisocitrate ⇌ Pyruvate + Succinate | cytosol | 4.1.3.30 | cio:CEQ15_06845 | -
rxn00741_c: 2-Hydroxybutyrate:NAD+ oxidoreductase | 2-Hydroxybutyrate + NAD ⇌ NADH + H+ + 2-Oxobutyrate | cytosol | 1.1.1.27 | lmo:lmo1534 or tvu:AB849_006125 or lmo:lmo0210 or lmn:LM5578_1814 | -
rxn00748_c: Glycerone-Phosphate Phosphate-Lyase (Methylglyoxal-Forming) | Glycerone-phosphate → Phosphate + 2-Oxopropanal | cytosol | 4.2.3.3 | lmo:lmo1906 | -
rxn26078_c: R02528 | NADPH + H+ + 2-Oxopropanal ⇌ Acetol + NADP | cytosol | 1.1.1.- | lmo:lmo0554 | -

Genes: lmn:LM5578_1727, achr:C2U31_11105, lmn:LM5578_1241, lmn:LM5578_2375, lmn:LM5578_1244, lmn:LM5578_1239, yel:LC20_02023, cale:FDN13_09670, lmo:lmo1153, lmr:LMR479A_1176, lmo:lmo1154, lmn:LM5578_0140, llm:llmg_0627, lmo:lmo1160, lia:JL58_06030, lmo:lmo2103, rtg:NCTC13098_06494, cio:CEQ15_06845, lmo:lmo1534, tvu:AB849_006125, lmo:lmo0210, lmn:LM5578_1814, lmo:lmo1406, lmo:lmo1917, lmo:lmo0554, lmo:lmo1906